Carbon fixation pathways in prokaryotes in Mycoplasma genitalium M6320
Subsystem of Path2Models BMID000000142457, a genome-scale metabolic model of Mycoplasma genitalium M6320. It holds 6 reactions and 7 genes.
The model assigns no subsystems; reactions are grouped by the KEGG pathway of their KEGG reaction, so a group may be only a fragment of its pathway. Arrows are two-way because the pipeline did not curate directions.

1. acetyl-CoA:phosphate acetyltransferase (MNXR4502_i), EC 2.3.1.8
   CoA + acetyl phosphate(2-) ⇌ acetyl-CoA(4-) + phosphate  (intracellular)
   Genes: CM1_01815

2. pyruvate:ferredoxin 2-oxidoreductase (CoA-acetylating) (MNXR56605_i), EC 1.2.7.-, 1.2.7.1
   H(+) + CO(2) + reduced ferredoxin + acetyl-CoA(4-) ⇌ CoA + oxidized ferredoxin + pyruvate  (intracellular)
   Genes: CM1_01645 or CM1_01650 or CM1_01655

3. ATP:pyruvate,water phosphotransferase (MNXR4414_i), EC 2.7.9.2
   H2O + pyruvate + ATP ⇌ 2 H(+) + AMP + phosphoenolpyruvate + phosphate  (intracellular)
   Genes: CM1_01285

4. ATP:acetate phosphotransferase (MNXR390_i), EC 2.7.2.1, 2.7.2.15
   acetyl phosphate(2-) + ADP ⇌ acetate + ATP  (intracellular)
   Genes: CM1_02170

5. 5,10-methylenetetrahydrofolate:NADP+ oxidoreductase (MNXR3642_i), EC 1.5.1.5
   (6R)-5,10-methylenetetrahydrofolate + NADP(+) ⇌ (6R)-5,10-methenyltetrahydrofolate + NADPH  (intracellular)
   Genes: CM1_00065

6. 5,10-Methenyltetrahydrofolate 5-hydrolase (decyclizing) (MNXR3641_i), EC 3.5.4.9, 6.3.4.3
   H2O + (6R)-5,10-methenyltetrahydrofolate ⇌ H(+) + 10-formyltetrahydrofolate(2-)  (intracellular)
   Genes: CM1_00065